One subsystem of M_xanthus_model_V4 (BondonMickael/M_xanthus-E_coli-Predation), a genome-scale metabolic model of an organism or community that the file does not name: 37 reactions and 40 genes.
The model file names no subsystems; reactions are grouped by the subsystem or pathway that their identifiers have in BiGG, VMH, KEGG or MetaCyc, so a group may be only a fragment of its pathway.

- (R)-3-Hydroxyoctanoyl-[acyl-carrier protein] <-> (2E)-Octenoyl-[acp] + H2O in the cytosol. (3R)-3-Hydroxybutanoyl-[acyl-carrier-protein] hydro-lyase (EC 4.2.1.58, 2.3.1.86, 4.2.1.59, 2.3.1.85, 4.2.1.61), encoded by MXAN_6393 and MXAN_4725 and MXAN_6397. KEGG R04537; MetaNetX MNXR94888.
- NAD + Octanoyl-ACP <-> (2E)-Octenoyl-[acp] + H+ + NADH in the cytosol. Octanoyl-[acyl-carrier protein]:malonyl-CoA C-acyltransferase(decarboxylating, oxoacyl- and enoyl-reducing) [c] (EC 2.3.1.86, 1.3.1.9), encoded by MXAN_6034. KEGG R04958; MetaNetX MNXR109249.
- ATP + Holo-[carboxylase] + H2CO3 -> ADP + Carboxybiotin-carboxyl-carrier protein + H+ + Phosphate in the cytosol. biotin-carboxyl-carrier-protein:carbon-dioxide ligase (ADP-forming) (EC 6.3.4.14), encoded by MXAN_5768 and MXAN_5767 and MXAN_4152. Rhea 13504; KEGG R04385; MetaNetX MNXR96330.
- Dodecanoyl-ACP + NAD <-> (2E)-Dodecenoyl-[acp] + H+ + NADH in the cytosol. Dodecanoyl-[acyl-carrier protein]:malonyl-CoA C-acyltransferase(decarboxylating, oxoacyl- and enoyl-reducing) [c] (EC 2.3.1.86, 1.3.1.9), encoded by MXAN_6034. KEGG R04724; MetaNetX MNXR109080.
- D-3-Hydroxydodecanoyl-[acp] <-> (2E)-Dodecenoyl-[acp] + H2O in the cytosol. (3R)-3-Hydroxybutanoyl-[acyl-carrier-protein] hydro-lyase (EC 4.2.1.58, 2.3.1.86, 4.2.1.60, 4.2.1.59, 2.3.1.85, 4.2.1.61), encoded by MXAN_6393 and MXAN_4725 and MXAN_6397. KEGG R04965; MetaNetX MNXR94877, MNXR122851.
- (R)-3-Hydroxybutanoyl-[acyl-carrier protein] <-> But-2-enoyl-[acyl-carrier protein] + H2O in the cytosol. (3R)-3-Hydroxybutanoyl-[acyl-carrier-protein] hydro-lyase (EC 4.2.1.58), encoded by MXAN_6393 and MXAN_4725 and MXAN_6397. KEGG R04428; MetaNetX MNXR94886.
- Butyryl-ACP + NAD <-> But-2-enoyl-[acyl-carrier protein] + H+ + NADH in the cytosol. Butyryl-[acyl-carrier protein]:malonyl-CoA C-acyltransferase(decarboxylating, oxoacyl- and enoyl-reducing) [c] (EC 2.3.1.86, 1.3.1.9), encoded by MXAN_6034. KEGG R04429; MetaNetX MNXR108883.
- HMA <-> H2O + (2E)-Tetradecenoyl-[acp] in the cytosol. (3R)-3-Hydroxypalmitoyl-[acyl-carrier-protein] hydro-lyase (EC 4.2.1.59, 4.2.1.61, 2.3.1.85, 2.3.1.86), encoded by MXAN_6393 and MXAN_4725 and MXAN_6397. KEGG R04568; MetaNetX MNXR94879.
- Myristoyl-ACP + NAD <-> H+ + NADH + (2E)-Tetradecenoyl-[acp] in the cytosol. Tetradecanoyl-[acyl-carrier protein]:malonyl-CoA C-acyltransferase(decarboxylating, oxoacyl- and enoyl-reducing) [c] (EC 2.3.1.86, 1.3.1.9), encoded by MXAN_6034. KEGG R04966; MetaNetX MNXR109255.
- CoA + hexadecanoyl-acp <-> ACP + Palmitoyl-CoA in the cytosol. [Acyl-carrier-protein] acetyltransferase [c], encoded by MXAN_4771. KEGG R10700; MetaNetX MNXR114020.
- Butyryl-ACP + H+ + Malonyl-acyl-carrierprotein- <-> 3-Oxohexanoyl-[acp] + ACP + CO2 in the cytosol. butyryl-[acyl-carrier protein]:malonyl-[acyl-carrier-protein] C-acyltransferase (decarboxylating) [c] (EC 2.3.1.180, 2.3.1.86, 2.3.1.41, 2.3.1.85, 2.3.1.179), encoded by (MXAN_7353 and MXAN_7242 and MXAN_0215) or (MXAN_6401 and MXAN_4768 and MXAN_6395 and MXAN_5868 and MXAN_6400 and MXAN_2476 and MXAN_6396) or (MXAN_1814 and MXAN_2097). Rhea 42251; KEGG R04952; MetaNetX MNXR109245.
- D-3-Hydroxyhexanoyl-[acp] + NADP <-> 3-Oxohexanoyl-[acp] + H+ + NADPH in the cytosol. (3R)-3-Hydroxyhexanoyl-[acyl-carrier-protein]:NADP+ oxidoreductase (EC 1.1.1.100, 2.3.1.85, 2.3.1.86), encoded by MXAN_4770 or MXAN_4770. KEGG R04953; MetaNetX MNXR94952, MNXR122847.
- H+ + Hexanoyl-ACP + Malonyl-acyl-carrierprotein- <-> 3-oxooctanoyl-acp + ACP + CO2 in the cytosol. hexanoyl-[acyl-carrier protein]:malonyl-[acyl-carrier-protein] C-acyltransferase (decarboxylating) [c] (EC 2.3.1.180, 2.3.1.86, 2.3.1.41, 2.3.1.85, 2.3.1.179), encoded by (MXAN_7353 and MXAN_7242 and MXAN_0215) or (MXAN_6401 and MXAN_4768 and MXAN_6395 and MXAN_5868 and MXAN_6400 and MXAN_2476 and MXAN_6396) or (MXAN_1814 and MXAN_2097). KEGG R04957; MetaNetX MNXR109248.
- (R)-3-Hydroxyoctanoyl-[acyl-carrier protein] + NADP <-> 3-oxooctanoyl-acp + H+ + NADPH in the cytosol. (3R)-3-Hydroxyoctanoyl-[acyl-carrier-protein]:NADP+ oxidoreductase (EC 1.1.1.100, 2.3.1.85, 2.3.1.86), encoded by MXAN_4770 or MXAN_4770. KEGG R04536; MetaNetX MNXR94953.
- Decanoyl-ACP + H+ + Malonyl-acyl-carrierprotein- <-> 3-oxododecanoyl-acp + ACP + CO2 in the cytosol. Decanoyl-[acyl-carrier protein]:malonyl-[acyl-carrier-protein] C-acyltransferase (decarboxylating) [c] (EC 2.3.1.180, 2.3.1.86, 2.3.1.41, 2.3.1.85, 2.3.1.179), encoded by (MXAN_7353 and MXAN_7242 and MXAN_0215) or (MXAN_6401 and MXAN_4768 and MXAN_6395 and MXAN_5868 and MXAN_6400 and MXAN_2476 and MXAN_6396) or (MXAN_1814 and MXAN_2097). KEGG R04963; MetaNetX MNXR109254.
- D-3-Hydroxydodecanoyl-[acp] + NADP <-> 3-oxododecanoyl-acp + H+ + NADPH in the cytosol. (3R)-3-Hydroxydodecanoyl-[acyl-carrier-protein]:NADP+ oxidoreductase (EC 1.1.1.100, 2.3.1.85, 2.3.1.86), encoded by MXAN_4770 or MXAN_4770. KEGG R04964; MetaNetX MNXR122850, MNXR94942.
- Dodecanoyl-ACP + H+ + Malonyl-acyl-carrierprotein- <-> 3-oxotetradecanoyl-acp + ACP + CO2 in the cytosol. dodecanoyl-[acyl-carrier-protein]:malonyl-[acyl-carrier-protein] C-acyltransferase (decarboxylating) [c] (EC 2.3.1.180, 2.3.1.86, 2.3.1.41, 2.3.1.85, 2.3.1.179), encoded by (MXAN_7353 and MXAN_7242 and MXAN_0215) or (MXAN_6401 and MXAN_4768 and MXAN_6395 and MXAN_5868 and MXAN_6400 and MXAN_2476 and MXAN_6396) or (MXAN_1814 and MXAN_2097). KEGG R04726; MetaNetX MNXR109082.
- HMA + NADP <-> 3-oxotetradecanoyl-acp + H+ + NADPH in the cytosol. (3R)-3-Hydroxytetradecanoyl-[acyl-carrier-protein]:NADP+ oxidoreductase [c] (EC 1.1.1.100, 2.3.1.85, 2.3.1.86), encoded by MXAN_4770 or MXAN_4770. KEGG R04566; MetaNetX MNXR94944.
- ACP + Malonyl-CoA <-> CoA + Malonyl-acyl-carrierprotein- in the cytosol. Malonyl-CoA:[acyl-carrier-protein] S-malonyltransferase [c] (EC 2.3.1.85, 2.3.1.86, 2.3.1.39), encoded by MXAN_3949 and MXAN_4771 and MXAN_3894 and MXAN_6392 and MXAN_4769 and MXAN_6637. Rhea 41795; KEGG R01626; MetaNetX MNXR101421.
- Acetyl-CoA + H+ + Malonyl-acyl-carrierprotein- <-> Acetoacetyl-ACP + CO2 + CoA in the cytosol. FabH [c] (EC 2.3.1.180), encoded by MXAN_7353 and MXAN_7242 and MXAN_0215. Rhea 12081, 12083; KEGG R10707; MetaNetX MNXR100913.
- Acetyl-ACP + H+ + Malonyl-acyl-carrierprotein- <-> ACP + Acetoacetyl-ACP + CO2 in the cytosol. Acyl-[acyl-carrier-protein]:malonyl-[acyl-carrier-protein] C-acyltransferase (decarboxylating) [c] (EC 2.3.1.180, 2.3.1.86, 2.3.1.41, 2.3.1.85, 2.3.1.179), encoded by (MXAN_7353 and MXAN_7242 and MXAN_0215) or (MXAN_6401 and MXAN_4768 and MXAN_6395 and MXAN_5868 and MXAN_6400 and MXAN_2476 and MXAN_6396) or (MXAN_1814 and MXAN_2097). KEGG R04355; MetaNetX MNXR100912.
- ACP + Acetyl-CoA <-> Acetyl-ACP + CoA in the cytosol. acetyl-CoA:[acyl-carrier-protein] S-acetyltransferase (EC 2.3.1.180, 2.3.1.86, 2.3.1.85, 2.3.1.38, 2.3.1.179), encoded by MXAN_3949 and MXAN_3894 and MXAN_6392 and MXAN_4769 and MXAN_6637. KEGG R01624; MetaNetX MNXR95376.
- H+ + Malonyl-acyl-carrierprotein- + Myristoyl-ACP <-> 3-oxohexadecanoyl-acp + ACP + CO2 in the cytosol. Tetradecanoyl-[acyl-carrier protein]:malonyl-[acyl-carrier-protein] C-acyltransferase (decarboxylating) [c] (EC 2.3.1.180, 2.3.1.86, 2.3.1.41, 2.3.1.85, 2.3.1.179), encoded by (MXAN_7353 and MXAN_7242 and MXAN_0215) or (MXAN_6401 and MXAN_4768 and MXAN_6395 and MXAN_5868 and MXAN_6400 and MXAN_2476 and MXAN_6396) or (MXAN_1814 and MXAN_2097). KEGG R04968; MetaNetX MNXR109257.
- R-3-hydroxypalmitoyl-acyl-carrierprotein- + NADP <-> 3-oxohexadecanoyl-acp + H+ + NADPH in the cytosol. (3R)-3-Hydroxypalmitoyl-[acyl-carrier-protein]:NADP+ oxidoreductase (EC 1.1.1.100, 2.3.1.85, 2.3.1.86), encoded by MXAN_4770 or MXAN_4770. KEGG R04543; MetaNetX MNXR94946.
- H+ + Malonyl-acyl-carrierprotein- + Octanoyl-ACP <-> 3-oxodecanoyl-acp + ACP + CO2 in the cytosol. Octanoyl-[acyl-carrier protein]:malonyl-[acyl-carrier-protein] C-acyltransferase (decarboxylating) [c] (EC 2.3.1.180, 2.3.1.86, 2.3.1.41, 2.3.1.85, 2.3.1.179), encoded by (MXAN_7353 and MXAN_7242 and MXAN_0215) or (MXAN_6401 and MXAN_4768 and MXAN_6395 and MXAN_5868 and MXAN_6400 and MXAN_2476 and MXAN_6396) or (MXAN_1814 and MXAN_2097). KEGG R04960; MetaNetX MNXR109251.
- (R)-3-Hydroxydecanoyl-[acyl-carrier protein] + NADP <-> 3-oxodecanoyl-acp + H+ + NADPH in the cytosol. (3R)-3-Hydroxydecanoyl-[acyl-carrier-protein]:NADP+ oxidoreductase (EC 1.1.1.100, 2.3.1.85, 2.3.1.86), encoded by MXAN_4770 or MXAN_4770. KEGG R04534; MetaNetX MNXR94941.
- H2O + Palmitoyl-ACP <-> Palmitate + ACP + H+ in the cytosol. Oleoyl-[acyl-carrier-protein] hydrolase (EC 2.3.1.85, 3.1.2.14), encoded by xx.
- ATP + CoA + Palmitate <-> AMP + Palmitoyl-CoA + PPi in the cytosol. Palmitate:CoA ligase (AMP-forming) (EC 6.2.1.3), encoded by MXAN_6374 and MXAN_3518 and MXAN_2536 and MXAN_1573 and MXAN_0225 and MXAN_7148 and MXAN_1528 and MXAN_0216 and MXAN_2959. Rhea 30754; KEGG R01280; MetaNetX MNXR99153.
- (R)-3-Hydroxybutanoyl-[acyl-carrier protein] + NADP <-> Acetoacetyl-ACP + H+ + NADPH in the cytosol. (3R)-3-Hydroxybutanoyl-[acyl-carrier protein]:NADP+ oxidoreductase (EC 1.1.1.100, 2.3.1.85, 2.3.1.86), encoded by MXAN_4770 or MXAN_4770. KEGG R04533; MetaNetX MNXR94951.
- Decanoyl-ACP + NAD <-> (2E)-Decenoyl-[acp] + H+ + NADH in the cytosol. Decanoyl-[acyl-carrier protein]:malonyl-CoA C-acyltransferase(decarboxylating, oxoacyl- and enoyl-reducing) [c] (EC 2.3.1.86, 1.3.1.9), encoded by MXAN_6034. KEGG R04961; MetaNetX MNXR109252.
- (R)-3-Hydroxydecanoyl-[acyl-carrier protein] <-> (2E)-Decenoyl-[acp] + H2O in the cytosol. (3R)-3-Hydroxybutanoyl-[acyl-carrier-protein] hydro-lyase (EC 4.2.1.58, 2.3.1.86, 4.2.1.60, 2.3.1.85, 4.2.1.61), encoded by MXAN_6393 and MXAN_4725 and MXAN_6397. KEGG R04535; MetaNetX MNXR94876.
- ATP + CoA + H+ + hexadecenoate -> AMP + Hexadecenoyl-CoA + PPi in the cytosol. fatty-acid--CoA ligase (hexadecenoate), peroxisomal, encoded by MXAN_6374 and MXAN_3518 and MXAN_2536 and MXAN_1573 and MXAN_0225 and MXAN_7148 and MXAN_1528 and MXAN_0216 and MXAN_2959. MetaNetX MNXR136034.
- D-3-Hydroxyhexanoyl-[acp] <-> (2E)-Hexenoyl-[acp] + H2O in the cytosol. (3R)-3-Hydroxybutanoyl-[acyl-carrier-protein] hydro-lyase (EC 4.2.1.59, 4.2.1.58, 2.3.1.85, 2.3.1.86), encoded by MXAN_6393 and MXAN_4725 and MXAN_6397. KEGG R04954; MetaNetX MNXR94887, MNXR122848.
- Hexanoyl-ACP + NAD <-> (2E)-Hexenoyl-[acp] + H+ + NADH in the cytosol. Hexanoyl-[acyl-carrier protein]:malonyl-CoA C-acyltransferase(decarboxylating, oxoacyl- and enoyl-reducing) [c] (EC 2.3.1.86, 1.3.1.9), encoded by MXAN_6034. KEGG R04955; MetaNetX MNXR109246.
- Acetyl-CoA + ATP + H2CO3 <-> ADP + H+ + Malonyl-CoA + Phosphate in the cytosol. Acetyl-CoA:carbon-dioxide ligase (ADP-forming) (EC 6.4.1.2), encoded by MXAN_1110 or (MXAN_1113 and MXAN_4039) or (MXAN_1113 and MXAN_2704). Rhea 11311, 11309; KEGG R00742; MetaNetX MNXR95219.
- hexadecanoyl-acp + NAD <-> H+ + NADH + (2E)-Hexadecenoyl-[acp] in the cytosol. Hexadecanoyl-[acyl-carrier protein]:malonyl-CoA C-acyltransferase(decarboxylating, oxoacyl- and enoyl-reducing) [c] (EC 2.3.1.86, 1.3.1.9), encoded by MXAN_6034. KEGG R04969; MetaNetX MNXR109258.
- R-3-hydroxypalmitoyl-acyl-carrierprotein- <-> H2O + (2E)-Hexadecenoyl-[acp] in the cytosol. (3R)-3-Hydroxypalmitoyl-[acyl-carrier-protein] hydro-lyase (EC 4.2.1.61, 2.3.1.85, 2.3.1.86), encoded by MXAN_6393 and MXAN_4725 and MXAN_6397. KEGG R04544; MetaNetX MNXR94881.

Genes: MXAN_6393, MXAN_4725, MXAN_6397, MXAN_7353, MXAN_7242, MXAN_0215, MXAN_6401, MXAN_4768, MXAN_6395, MXAN_5868, MXAN_6400, MXAN_2476, MXAN_6396, MXAN_1814, MXAN_2097, MXAN_5768, MXAN_5767, MXAN_4152, MXAN_6034, MXAN_4771, MXAN_4770, MXAN_3949, MXAN_3894, MXAN_6392, MXAN_4769, MXAN_6637, MXAN_6374, MXAN_3518, MXAN_2536, MXAN_1573, MXAN_0225, MXAN_7148, MXAN_1528, MXAN_0216, MXAN_2959, MXAN_1110, MXAN_1113, MXAN_4039, MXAN_2704, xx

Subsystem: Fatty acid biosynthesis